One subsystem of Path2Models BMID000000142313, a genome-scale metabolic model of Mycoplasma genitalium M2321: 2 reactions and 1 gene.
The model assigns no subsystems; reactions are grouped by the KEGG pathway of their KEGG reaction, so a group may be only a fragment of its pathway. Arrows are two-way because the pipeline did not curate directions.

reaction | equation | compartment | EC | gene rule | PMID
5,10-Methylenetetrahydrofolate:glycine hydroxymethyltransferase | (6R)-5,10-methylenetetrahydrofolate + H2O + glycine <-> L-serine + (6S)-5,6,7,8-tetrahydrofolate | intracellular | 2.1.2.1 | CM9_02365 | -
L-Serine:glyoxylate aminotransferase | L-serine + glyoxylate <-> glycine + 3-hydroxypyruvate | intracellular | 2.6.1.45 | CM9_02365 | -

Subsystem: Glyoxylate and dicarboxylate metabolism